A KEGG organism pathway
Organism: Rhodococcus erythropolis BG43 (Prokaryotes > Bacteria > Actinomycetota > Rhodococcus)
Projected from a reference pathway through KEGG orthologs, so not all of it need apply to this organism.
Only part of this genome's gene assignments is listed here.

[Reaction sequence 1 (genes listed for only part of it)]
Step 1: GTP => Formamidopyrimidine nucleoside triphosphate. GTP + H2O <=> Formamidopyrimidine nucleoside triphosphate (R00428, EC 3.5.4.16). Catalysed by GTP cyclohydrolase IA: XU06_03260.
Step 2: Formamidopyrimidine nucleoside triphosphate => 2,5-Diaminopyrimidine nucleoside triphosphate. Formamidopyrimidine nucleoside triphosphate + H2O <=> 2,5-Diaminopyrimidine nucleoside triphosphate + Formate (R05046, EC 3.5.4.16). Catalysed by GTP cyclohydrolase IA: XU06_03260.
Step 3: 2,5-Diaminopyrimidine nucleoside triphosphate <=> 2,5-Diamino-6-(5'-triphosphoryl-3',4'-trihydroxy-2'-oxopentyl)-amino-4-oxopyrimidine (R05048, EC 3.5.4.16). Catalysed by GTP cyclohydrolase IA: XU06_03260.
Step 4: 2,5-Diamino-6-(5'-triphosphoryl-3',4'-trihydroxy-2'-oxopentyl)-amino-4-oxopyrimidine => 7,8-Dihydroneopterin 3'-triphosphate. 7,8-Dihydroneopterin 3'-triphosphate + H2O <=> 2,5-Diamino-6-(5'-triphosphoryl-3',4'-trihydroxy-2'-oxopentyl)-amino-4-oxopyrimidine (R04639, EC 3.5.4.16). Catalysed by GTP cyclohydrolase IA: XU06_03260.
Step 5: 7,8-Dihydroneopterin 3'-triphosphate => Dihydroneopterin phosphate. Reaction R04638.
Step 6: Dihydroneopterin phosphate => 7,8-Dihydroneopterin. Reaction R04621.
  Alternative to steps 5-6: 7,8-Dihydroneopterin 3'-triphosphate => 7,8-Dihydroneopterin. 7,8-Dihydroneopterin 3'-triphosphate + 3 H2O <=> 7,8-Dihydroneopterin + 3 Orthophosphate (R04620, EC 3.1.3.1). Catalysed by alkaline phosphatase: XU06_09730; alkaline phosphatase D: XU06_24355.
Step 7: 7,8-Dihydroneopterin => 6-(Hydroxymethyl)-7,8-dihydropterin. 7,8-Dihydroneopterin <=> Glycolaldehyde + 6-(Hydroxymethyl)-7,8-dihydropterin (R03504, EC 4.1.2.25). Catalysed by 7,8-dihydroneopterin aldolase/epimerase/oxygenase: XU06_03270.
Step 8: 6-(Hydroxymethyl)-7,8-dihydropterin => 6-Hydroxymethyl-7,8-dihydropterin diphosphate. ATP + 6-(Hydroxymethyl)-7,8-dihydropterin <=> AMP + 6-Hydroxymethyl-7,8-dihydropterin diphosphate (R03503, EC 2.7.6.3). Catalysed by 2-amino-4-hydroxy-6-hydroxymethyldihydropteridine diphosphokinase: XU06_03275.
Step 9: From the product of step 7: 6-(Hydroxymethyl)-7,8-dihydropterin => Dihydropteroate. 6-(Hydroxymethyl)-7,8-dihydropterin + 4-Aminobenzoate <=> Dihydropteroate + H2O (R03066, EC 2.5.1.15). Catalysed by dihydropteroate synthase: XU06_03265, XU06_19620.
Step 10: From the product of step 8: 6-Hydroxymethyl-7,8-dihydropterin diphosphate => Dihydropteroate. 6-Hydroxymethyl-7,8-dihydropterin diphosphate + 4-Aminobenzoate <=> Diphosphate + Dihydropteroate (R03067, EC 2.5.1.15). Catalysed by dihydropteroate synthase: XU06_03265, XU06_19620.
Step 11: Dihydropteroate => Dihydrofolate. ATP + Dihydropteroate + L-Glutamate <=> ADP + Orthophosphate + Dihydrofolate (R02237, EC 6.3.2.12, 6.3.2.17). Catalysed by dihydrofolate synthase / folylpolyglutamate synthase: XU06_17745.
Step 12: Dihydrofolate <=> Tetrahydrofolate. Tetrahydrofolate + NAD+ <=> Dihydrofolate + NADH + H+ (R00936, EC 1.5.1.3). Catalysed by dihydrofolate reductase: XU06_21130. Alternatively: Tetrahydrofolate + NADP+ <=> Dihydrofolate + NADPH + H+ (R00939, EC 1.5.1.3). Catalysed by dihydrofolate reductase: XU06_21130.

[Reaction sequence 2 (genes listed for only part of it)]
Step 1: GTP => (8S)-3',8-Cyclo-7,8-dihydroguanosine 5'-triphosphate. GTP + S-Adenosyl-L-methionine + Reduced acceptor <=> (8S)-3',8-Cyclo-7,8-dihydroguanosine 5'-triphosphate + 5'-Deoxyadenosine + L-Methionine + Acceptor (R09394, EC 4.1.99.22). Catalysed by GTP 3',8-cyclase: XU06_11170, XU06_29810.
Step 2: (8S)-3',8-Cyclo-7,8-dihydroguanosine 5'-triphosphate => Precursor Z. (8S)-3',8-Cyclo-7,8-dihydroguanosine 5'-triphosphate + H2O <=> Precursor Z + Diphosphate (R11372, EC 4.6.1.17). Catalysed by cyclic pyranopterin monophosphate synthase: XU06_11160.
Step 3: Precursor Z => Molybdopterin. Precursor Z + 2 Thiocarboxy-[sulfur-carrier protein] <=> Molybdopterin + 2 Sulfur-carrier protein (R09395, EC 2.8.1.12). Catalysed by molybdopterin synthase catalytic subunit: XU06_11155, XU06_29815.
Step 4: Molybdopterin => Adenylated molybdopterin. Reaction R09726.
Step 5: Adenylated molybdopterin => Molybdoenzyme molybdenum cofactor. Adenylated molybdopterin + Molybdate <=> Molybdoenzyme molybdenum cofactor + AMP + H2O (R09735, EC 2.10.1.1). Catalysed by molybdopterin molybdotransferase: XU06_10820, XU06_11165, XU06_20765.

[Further reactions]
  GTP => 2,5-Diamino-6-(5-phospho-D-ribosylamino)pyrimidin-4(3H)-one. GTP + 4 H2O <=> Formate + 2,5-Diamino-6-(5-phospho-D-ribosylamino)pyrimidin-4(3H)-one + 2 Orthophosphate (R00425, EC 3.5.4.25). Catalysed by 3,4-dihydroxy 2-butanone 4-phosphate synthase / GTP cyclohydrolase II: XU06_14045.
  7,8-Dihydroneopterin => 7,8-Dihydroxanthopterin. 7,8-Dihydroneopterin + Oxygen <=> 7,8-Dihydroxanthopterin + Formate + Glycolaldehyde (R11037, EC 1.13.11.81). Catalysed by 7,8-dihydroneopterin aldolase/epimerase/oxygenase: XU06_03270.
  7,8-Dihydroneopterin <=> 7,8-Dihydromonapterin (R11073, EC 5.1.99.8). Catalysed by 7,8-dihydroneopterin aldolase/epimerase/oxygenase: XU06_03270.
  Dihydrofolate <=> Folate. Dihydrofolate + NAD+ <=> Folate + NADH + H+ (R02235, EC 1.5.1.3). Catalysed by dihydrofolate reductase: XU06_21130.
  Folate => Tetrahydrofolate. Tetrahydrofolate + 2 NAD+ <=> Folate + 2 NADH + 2 H+ (R00937, EC 1.5.1.3). Catalysed by dihydrofolate reductase: XU06_21130.
  Tetrahydrofolate <=> THF-L-glutamate. ATP + Tetrahydrofolate + L-Glutamate <=> ADP + Orthophosphate + THF-L-glutamate (R00942, EC 6.3.2.17). Catalysed by dihydrofolate synthase / folylpolyglutamate synthase: XU06_17745.
  Folate => Tetrahydrofolate. Tetrahydrofolate + 2 NADP+ <=> Folate + 2 NADPH + 2 H+ (R00940, EC 1.5.1.3). Catalysed by dihydrofolate reductase: XU06_21130.
  Dihydrofolate <=> Folate. Dihydrofolate + NADP+ <=> Folate + NADPH + H+ (R02236, EC 1.5.1.3). Catalysed by dihydrofolate reductase: XU06_21130.
  4a-Hydroxytetrahydrobiopterin => Dihydrobiopterin. 4a-Hydroxytetrahydrobiopterin <=> Dihydrobiopterin + H2O (R04734, EC 4.2.1.96). Catalysed by 4a-hydroxytetrahydrobiopterin dehydratase: XU06_19750.
  7,8-Dihydrobiopterin => Tetrahydrobiopterin. Tetrahydrobiopterin + NADP+ <=> 7,8-Dihydrobiopterin + NADPH + H+ (R11765, EC 1.5.1.3). Catalysed by dihydrofolate reductase: XU06_21130.
  Chorismate => 4-Amino-4-deoxychorismate. Chorismate + L-Glutamine <=> 4-Amino-4-deoxychorismate + L-Glutamate (R01716, EC 2.6.1.85). Catalysed by para-aminobenzoate synthetase component II: XU06_00155; para-aminobenzoate synthetase: XU06_09110.
  4-Amino-4-deoxychorismate => 4-Aminobenzoate. 4-Amino-4-deoxychorismate <=> 4-Aminobenzoate + Pyruvate (R05553, EC 4.1.3.38). Catalysed by 4-amino-4-deoxychorismate lyase: XU06_23250.
  THF-polyglutamate <=> THF-polyglutamate. ATP + THF-polyglutamate(n) + L-Glutamate <=> ADP + Orthophosphate + THF-polyglutamate(n+1) (R04241, EC 6.3.2.17). Catalysed by dihydrofolate synthase / folylpolyglutamate synthase: XU06_17745.

This pathway is Folate biosynthesis - Rhodococcus erythropolis BG43.
KEGG pathway reb00790
Class: Metabolism > Metabolism of cofactors and vitamins

[Modules complete in this genome]
  Tetrahydrofolate biosynthesis, GTP => THF (M00126)
